KBase model GCF_000612685.1: Valine, leucine and isoleucine biosynthesis
Organism: Castellaniella defragrans 65Phen
9 reactions and 8 genes.
The model file names no subsystems; reactions are grouped by the subsystem or pathway that their identifiers have in BiGG, VMH, KEGG or MetaCyc, so a group may be only a fragment of its pathway.

- 2-Aceto-2-hydroxybutanoate ⇌ (R)-3-Hydroxy-3-methyl-2-oxopentanoate in the cytosol. (S)-2-Aceto-2-hydroxybutanoate:NADP+ oxidoreductase (isomerizing) (EC 1.1.1.86, 5.4.99.3), encoded by BN940_RS13370. KEGG R05069.
- NADP + 2,3-Dihydroxy-3-methylvalerate ⇌ NADPH + H+ + (R)-3-Hydroxy-3-methyl-2-oxopentanoate in the cytosol. (R)-2,3-Dihydroxy-3-methylpentanoate:NADP+ oxidoreductase (isomerizing) (EC 1.1.1.86), encoded by BN940_RS13370. KEGG R05068.
- Pyruvate + L-Valine ⇌ L-Alanine + 3-Methyl-2-oxobutanoate in the cytosol. L-Valine:pyruvate aminotransferase (EC 2.6.1.66), encoded by BN940_RS14800. KEGG R01215.
- H2O + Acetyl-CoA + 3-Methyl-2-oxobutanoate → CoA + H+ + 2-Isopropylmalate in the cytosol. acetyl-CoA:3-methyl-2-oxobutanoate C-acetyltransferase (thioester-hydrolysing, carboxymethyl-forming) (EC 2.3.3.13, 4.1.3.12), encoded by BN940_RS01520. KEGG R01213.
- 2-Isopropylmalate ⇌ H2O + 2-Isopropylmaleate in the cytosol. 2-Isopropylmalate hydro-lyase (EC 4.2.1.33), encoded by BN940_RS09320 or BN940_RS09315 or (BN940_RS09315 and BN940_RS09320). KEGG R03968.
- 3-Isopropylmalate ⇌ H2O + 2-Isopropylmaleate in the cytosol. 3-Isopropylmalate hydro-lyase (EC 4.2.1.33), encoded by BN940_RS09320 or BN940_RS09315 or (BN940_RS09315 and BN940_RS09320). KEGG R04001.
- NAD + 3-Isopropylmalate ⇌ NADH + H+ + 2-isopropyl-3-oxosuccinate in the cytosol. 3-Isopropylmalate:NAD+ oxidoreductase (EC 1.1.1.85), encoded by BN940_RS09325. KEGG R04426.
- 2,3-Dihydroxy-3-methylvalerate → H2O + 3MOP in the cytosol. (R)-2,3-Dihydroxy-3-methylpentanoate hydro-lyase (EC 4.2.1.9), encoded by BN940_RS03800 and BN940_RS03770. KEGG R05070.
- NADP + 2,3-Dihydroxy-isovalerate ⇌ NADPH + H+ + 2-Oxo-3-hydroxyisovalerate in the cytosol. (R)-2,3-Dihydroxy-3-methylbutanoate:NADP+ oxidoreductase (isomerizing) (EC 1.1.1.86), encoded by BN940_RS13370. KEGG R04440.